# Cardiolipin Biosynthesis CL(i-13:0/a-15:0/i-22:0/a-25:0) (SMP0055879, PW056796)

Organism: Homo sapiens
Category: Disease

## Description
Cardiolipin (CL) is an important component of the inner mitochondrial membrane where it constitutes about 20% of the total lipid composition. It is essential for the optimal function of numerous enzymes that are involved in mitochondrial energy metabolism. (Wikipedia) Cardiolipin biosynthesis occurs mainly in the mitochondria, but there also exists an alternative synthesis route for CDP-diacylglycerol that takes place in the endoplasmic reticulum. This second route may supplement this pathway. All membrane-localized enzymes are coloured dark green in the image. First, dihydroxyacetone phosphate (or glycerone phosphate) from glycolysis is used by the cytosolic enzyme glycerol-3-phosphate dehydrogenase [NAD(+)] to synthesize sn-glycerol 3-phosphate. Second, the mitochondrial outer membrane enzyme glycerol-3-phosphate acyltransferase esterifies an acyl-group to the sn-1 position of sn-glycerol 3-phosphate to form 1-acyl-sn-glycerol 3-phosphate (lysophosphatidic acid or LPA). Third, the enzyme 1-acyl-sn-glycerol-3-phosphate acyltransferase converts LPA into phosphatidic acid (PA or 1,2-diacyl-sn-glycerol 3-phosphate) by esterifying an acyl-group to the sn-2 position of the glycerol backbone. PA is then transferred to the inner mitochondrial membrane to continue cardiolipin synthesis. Fourth, magnesium-dependent phosphatidate cytidylyltransferase catalyzes the conversion of PA into CDP-diacylglycerol. Fifth, CDP-diacylglycerol--glycerol-3-phosphate 3-phosphatidyltransferase synthesizes phosphatidylglycerophosphate (PGP). Sixth, phosphatidylglycerophosphatase and protein-tyrosine phosphatase dephosphorylates PGP to form phosphatidylglycerol (PG). Last, cardiolipin synthase catalyzes the synthesis of cardiolipin by transferring a phosphatidyl group from a second CDP-diacylglycerol to PG. It requires a divalent metal cation cofactor. Newly synthesized cardiolipins undergo remodeling, a process carried out by the enzyme tafazzin. A mutated tafazzin gene disrupts this post-synthetic remodeling and causes Barth syndrome (BTHS), an X-linked human disease (PMID: 16973164). BTHS patients seem to lack acyl specificity and consequently, many potential cardiolipin species can exist (PMID: 16226238).

## Reactions and transport
1. NADH + Dihydroxyacetone phosphate + Hydrogen Ion => NAD + Glycerol 3-phosphate; catalysed by Glycerol-3-phosphate dehydrogenase [NAD(+)], cytoplasmic (GPD1)
2. Isotridecanoyl-CoA + Glycerol 3-phosphate => Coenzyme A + LPA(i-13:0/0:0); catalysed by Glycerol-3-phosphate acyltransferase 1, mitochondrial (GPAM)
3. LPA(i-13:0/0:0) + Anteisopentadecanoyl-CoA => Coenzyme A + PA(i-13:0/a-15:0); catalysed by 1-acyl-sn-glycerol-3-phosphate acyltransferase epsilon (AGPAT5)
4. Cytidine triphosphate + PA(i-13:0/a-15:0) => CDP-DG(i-13:0/a-15:0) + Pyrophosphate; catalysed by Phosphatidate cytidylyltransferase 2 (CDS2); EC 2.7.7.41
5. CDP-DG(i-13:0/a-15:0) + Glycerol 3-phosphate => PGP(i-13:0/a-15:0) + Cytidine monophosphate; catalysed by CDP-diacylglycerol--glycerol-3-phosphate 3-phosphatidyltransferase, mitochondrial (PGS1); EC 2.7.8.5
6. PGP(i-13:0/a-15:0) + Water => PG(i-13:0/a-15:0) + Phosphate; catalysed by Phosphatidylglycerophosphatase and protein-tyrosine phosphatase 1 (PTPMT1)
7. PG(i-13:0/a-15:0) + CDP-DG(i-22:0/a-25:0) => Cytidine monophosphate + CL(i-13:0/a-15:0/i-22:0/a-25:0); catalysed by Cardiolipin synthase (CRLS1)

## Linked pathways
Glycolysis via Dihydroxyacetone phosphate

## Proteins
Phosphatidate cytidylyltransferase 2 (CDS2, O95674); Cardiolipin synthase (CRLS1, Q9UJA2); CDP-diacylglycerol--glycerol-3-phosphate 3-phosphatidyltransferase, mitochondrial (PGS1, Q32NB8); Glycerol-3-phosphate acyltransferase 1, mitochondrial (GPAM, Q9HCL2); Glycerol-3-phosphate dehydrogenase [NAD(+)], cytoplasmic (GPD1, P21695); Phosphatidylglycerophosphatase and protein-tyrosine phosphatase 1 (PTPMT1, Q8WUK0); 1-acyl-sn-glycerol-3-phosphate acyltransferase epsilon (AGPAT5, Q9NUQ2)

## Metabolites
Anteisopentadecanoyl-CoA; CDP-DG(i-13:0/a-15:0); CDP-DG(i-22:0/a-25:0); CL(i-13:0/a-15:0/i-22:0/a-25:0); Coenzyme A; Cytidine monophosphate; Cytidine triphosphate; Dihydroxyacetone phosphate; Glycerol 3-phosphate; Hydrogen Ion; Isotridecanoyl-CoA; LPA(i-13:0/0:0); NAD; NADH; PA(i-13:0/a-15:0); PG(i-13:0/a-15:0); PGP(i-13:0/a-15:0); Phosphate; Pyrophosphate; Water

## References
PMID 16678169, PMID 21173190, PMID 22409430, PMID 18238778, PMID 16460752, PMID 24549054, PMID 7772607, PMID 14702039, PMID 17974005